Pathway: Pyrimidine metabolism - Aeromonas salmonicida O23A
KEGG pathway aeo00240
Organism: Aeromonas salmonicida O23A (Prokaryotes > Bacteria > other Gammaproteobacteria > Aeromonas)
Projected from a reference pathway through KEGG orthologs, so not all of it need apply to this organism.
Class: Metabolism > Nucleotide metabolism

De novo pyrimidine biosynthesis, glutamine (+ PRPP) => UMP (module M00051, complete in this genome):
Step 1: L-Glutamine => Carbamoyl phosphate. 2 ATP + L-Glutamine + HCO3- + H2O <=> 2 ADP + Orthophosphate + L-Glutamate + Carbamoyl phosphate (R00575, EC 6.3.5.5). Catalysed by carbamoyl-phosphate synthase large subunit: O23A_p0872; carbamoyl-phosphate synthase small subunit: O23A_p0871.
Step 2: Carbamoyl phosphate => N-Carbamoyl-L-aspartate. Carbamoyl phosphate + L-Aspartate <=> Orthophosphate + N-Carbamoyl-L-aspartate (R01397, EC 2.1.3.2). Catalysed by aspartate carbamoyltransferase catalytic subunit: O23A_p3933; aspartate carbamoyltransferase regulatory subunit: O23A_p3932.
Step 3: N-Carbamoyl-L-aspartate <=> (S)-Dihydroorotate. (S)-Dihydroorotate + H2O <=> N-Carbamoyl-L-aspartate (R01993, EC 3.5.2.3). Catalysed by dihydroorotase: O23A_p0996, O23A_p3267.
Step 4: (S)-Dihydroorotate <=> Orotate. (S)-Dihydroorotate + Quinone <=> Orotate + Hydroquinone (R01868, EC 1.3.5.2). Catalysed by dihydroorotate dehydrogenase: O23A_p1388.
Step 5: Orotate + 5-Phospho-alpha-D-ribose 1-diphosphate <=> Orotidine 5'-phosphate. Orotidine 5'-phosphate + Diphosphate <=> Orotate + 5-Phospho-alpha-D-ribose 1-diphosphate (R01870, EC 2.4.2.10). Catalysed by orotate phosphoribosyltransferase: O23A_p3779.
Step 6: Orotidine 5'-phosphate => UMP. Orotidine 5'-phosphate <=> UMP + CO2 (R00965, EC 4.1.1.23). Catalysed by orotidine-5'-phosphate decarboxylase: O23A_p1059.

Pyrimidine deoxyribonucleotide biosynthesis, UDP => dTTP (module M00938, complete in this genome):
Step 1: UDP => dUDP. dUDP + Thioredoxin disulfide + H2O <=> Thioredoxin + UDP (R02018, EC 1.17.4.1). Catalysed by ribonucleoside-diphosphate reductase alpha chain: O23A_p1339, O23A_p2795; ribonucleoside-diphosphate reductase beta chain: O23A_p1338.
Step 2: dUDP <=> dUTP. ATP + dUDP <=> ADP + dUTP (R02331, EC 2.7.4.6). Catalysed by nucleoside-diphosphate kinase: O23A_p1802.
Step 3: dUTP => dUMP. dUTP + H2O <=> dUMP + Diphosphate (R02100, EC 3.6.1.23). Catalysed by dUTP diphosphatase: O23A_p3543.
Step 4: dUMP => dTMP. dUMP + 5,10-Methylenetetrahydrofolate <=> Dihydrofolate + dTMP (R02101, EC 2.1.1.45). Catalysed by thymidylate synthase: O23A_p2958, O23A_p2963.
Step 5: dTMP => dTDP. ATP + dTMP <=> ADP + dTDP (R02094, EC 2.7.4.9). Catalysed by dTMP kinase: O23A_p1431.
Step 6: dTDP <=> dTTP. ATP + dTDP <=> ADP + dTTP (R02093, EC 2.7.4.6). Catalysed by nucleoside-diphosphate kinase: O23A_p1802.

Pyrimidine ribonucleotide biosynthesis, UMP => UDP/UTP,CDP/CTP (module M00052, complete in this genome):
Step 1: UMP <=> UDP. ATP + UMP <=> ADP + UDP (R00158, EC 2.7.4.22). Catalysed by uridylate kinase: O23A_p2442.
Step 2: UDP <=> UTP. ATP + UDP <=> ADP + UTP (R00156, EC 2.7.4.6). Catalysed by nucleoside-diphosphate kinase: O23A_p1802.
Step 3: UTP => CTP. ATP + UTP + Ammonia <=> ADP + Orthophosphate + CTP (R00571, EC 6.3.4.2). Catalysed by CTP synthase: O23A_p4475. Alternatively: ATP + UTP + L-Glutamine + H2O <=> ADP + Orthophosphate + CTP + L-Glutamate (R00573, EC 6.3.4.2). Catalysed by CTP synthase: O23A_p4475.
Step 4: CTP <=> CDP. ATP + CDP <=> ADP + CTP (R00570, EC 2.7.4.6). Catalysed by nucleoside-diphosphate kinase: O23A_p1802.

Deoxyribonucleotide biosynthesis, ADP/GDP/CDP/UDP => dATP/dGTP/dCTP/dUTP (module M00053, complete in this genome):
Step 1: ADP => dADP. dADP + Thioredoxin disulfide + H2O <=> Thioredoxin + ADP (R02017, EC 1.17.4.1). Catalysed by ribonucleoside-diphosphate reductase alpha chain: O23A_p1339, O23A_p2795; ribonucleoside-diphosphate reductase beta chain: O23A_p1338.
Step 2: dADP => dATP. ATP + dADP <=> ADP + dATP (R01137, EC 2.7.4.6). Catalysed by nucleoside-diphosphate kinase: O23A_p1802.
Step 3: New starting compound: GDP => dGDP. dGDP + Thioredoxin disulfide + H2O <=> GDP + Thioredoxin (R02019, EC 1.17.4.1). Catalysed by ribonucleoside-diphosphate reductase alpha chain: O23A_p1339, O23A_p2795; ribonucleoside-diphosphate reductase beta chain: O23A_p1338.
Step 4: dGDP => dGTP. ATP + dGDP <=> ADP + dGTP (R01857, EC 2.7.4.6). Catalysed by nucleoside-diphosphate kinase: O23A_p1802.
Step 5: New starting compound: CDP => dCDP. dCDP + Thioredoxin disulfide + H2O <=> Thioredoxin + CDP (R02024, EC 1.17.4.1). Catalysed by ribonucleoside-diphosphate reductase alpha chain: O23A_p1339, O23A_p2795; ribonucleoside-diphosphate reductase beta chain: O23A_p1338.
Step 6: dCDP <=> dCTP. ATP + dCDP <=> ADP + dCTP (R02326, EC 2.7.4.6). Catalysed by nucleoside-diphosphate kinase: O23A_p1802.
Step 7: New starting compound: UDP => dUDP. Reaction R02018 (O23A_p1339, O23A_p2795, O23A_p1338), as in step 1 of module M00938.
Step 8: dUDP <=> dUTP. Reaction R02331 (O23A_p1802), as in step 2 of module M00938.

Further reactions:
* 3-Oxopropanoate => 3-Hydroxypropanoate. 3-Hydroxypropanoate + NADP+ <=> 3-Oxopropanoate + NADPH + H+ (R09289, EC 1.1.1.-). Catalysed by 3-hydroxy acid dehydrogenase / malonic semialdehyde reductase: O23A_p4163.
* Uracil => UMP. UMP + Diphosphate <=> Uracil + 5-Phospho-alpha-D-ribose 1-diphosphate (R00966, EC 2.4.2.9). Catalysed by uracil phosphoribosyltransferase: O23A_p0725.
* UMP => Uridine. UMP + H2O <=> Uridine + Orthophosphate (R00963, EC 3.1.3.5, 3.1.3.-). Catalysed by 5'-nucleotidase: O23A_p0327, O23A_p1655; 5'-nucleotidase: O23A_p0941; 5'/3'-nucleotidase: O23A_p4481; pyrimidine 5'-nucleotidase: O23A_p1534; 5'-nucleotidase / UDP-sugar diphosphatase: O23A_p2656.
* Uridine => UMP. ATP + Uridine <=> ADP + UMP (R00964, EC 2.7.1.48). Catalysed by uridine kinase: O23A_p1449.
* Uracil <=> Pseudouridine 5'-phosphate. Uracil + D-Ribose 5-phosphate <=> Pseudouridine 5'-phosphate + H2O (R01055, EC 4.2.1.70). Catalysed by pseudouridylate synthase: O23A_p0077.
* UMP => Uracil. UMP + H2O <=> Uracil + D-Ribose 5-phosphate (R12955, EC 3.2.2.10). Catalysed by pyrimidine/purine-5'-nucleotide nucleosidase: O23A_p2467.
* Uridine => UMP. UTP + Uridine <=> UDP + UMP (R00967). Catalysed by uridine kinase: O23A_p1449.
* Uridine => UMP. GTP + Uridine <=> GDP + UMP (R00968, EC 2.7.1.48). Catalysed by uridine kinase: O23A_p1449.
* Uridine => UMP. ITP + Uridine <=> IDP + UMP (R00970). Catalysed by uridine kinase: O23A_p1449.
* Uridine => Uracil. Uridine + H2O <=> Uracil + D-Ribose (R01080, EC 3.2.2.3, 3.2.2.8). Catalysed by pyrimidine-specific ribonucleoside hydrolase: O23A_p2107.
* Uridine <=> Uracil. Uridine + Orthophosphate <=> Uracil + alpha-D-Ribose 1-phosphate (R01876, EC 2.4.2.2, 2.4.2.3). Catalysed by uridine phosphorylase: O23A_p0322, O23A_p2109; purine/pyrimidine-nucleoside phosphorylase: O23A_p1296.
* Uridine => UMP. dGTP + Uridine <=> dGDP + UMP (R01880). Catalysed by uridine kinase: O23A_p1449.
* Uridine => UMP. dTTP + Uridine <=> dTDP + UMP (R02097). Catalysed by uridine kinase: O23A_p1449.
* Uridine => UMP. dCTP + Uridine <=> dCDP + UMP (R02327). Catalysed by uridine kinase: O23A_p1449.
* Uridine => UMP. dUTP + Uridine <=> dUDP + UMP (R02332). Catalysed by uridine kinase: O23A_p1449.
* dUMP => dUDP. ATP + dUMP <=> ADP + dUDP (R02098, EC 2.7.4.9). Catalysed by dTMP kinase: O23A_p1431.
* dUMP => Deoxyuridine. dUMP + H2O <=> Deoxyuridine + Orthophosphate (R02102, EC 3.1.3.5, 3.1.3.89, 3.1.3.-). Catalysed by 5'-nucleotidase: O23A_p0327, O23A_p1655; 5'-nucleotidase: O23A_p0941; 5'/3'-nucleotidase: O23A_p4481; 5'-deoxynucleotidase: O23A_p1176; pyrimidine 5'-nucleotidase: O23A_p1534; 5'-nucleotidase / UDP-sugar diphosphatase: O23A_p2656.
* Deoxyuridine => dUMP. ATP + Deoxyuridine <=> ADP + dUMP (R02099, EC 2.7.1.21). Catalysed by thymidine kinase: O23A_p1069.
* Deoxyuridine <=> Uracil. Deoxyuridine + Orthophosphate <=> Uracil + 2-Deoxy-D-ribose 1-phosphate (R02484, EC 2.4.2.3, 2.4.2.4). Catalysed by uridine phosphorylase: O23A_p0322, O23A_p2109; thymidine phosphorylase: O23A_p4297.
* dTMP => Thymidine. dTMP + H2O <=> Thymidine + Orthophosphate (R01569, EC 3.1.3.5, 3.1.3.89, 3.1.3.-). Catalysed by 5'-nucleotidase: O23A_p0327, O23A_p1655; 5'-nucleotidase: O23A_p0941; 5'/3'-nucleotidase: O23A_p4481; 5'-deoxynucleotidase: O23A_p1176; pyrimidine 5'-nucleotidase: O23A_p1534; 5'-nucleotidase / UDP-sugar diphosphatase: O23A_p2656.
* Thymidine => dTMP. ATP + Thymidine <=> ADP + dTMP (R01567, EC 2.7.1.21). Catalysed by thymidine kinase: O23A_p1069.
* dTMP => Thymine. dTMP + H2O <=> Thymine + 2-Deoxy-D-ribose 1-phosphate (R12956, EC 3.2.2.10). Catalysed by pyrimidine/purine-5'-nucleotide nucleosidase: O23A_p2467.
* Thymidine <=> Thymine + 2-Deoxy-D-ribose 1-phosphate. Thymidine + Orthophosphate <=> Thymine + 2-Deoxy-D-ribose 1-phosphate (R01570, EC 2.4.2.2, 2.4.2.4). Catalysed by thymidine phosphorylase: O23A_p4297; purine/pyrimidine-nucleoside phosphorylase: O23A_p1296.
* dTTP => dTMP. dTTP + H2O <=> dTMP + Diphosphate (R11323, EC 3.6.1.9, 3.6.1.-). Catalysed by nucleoside triphosphate diphosphatase: O23A_p4474; nucleoside triphosphate pyrophosphatase: O23A_p4069.
* UTP => UMP. UTP + H2O <=> UMP + Diphosphate (R00662, EC 3.6.1.9, 3.6.1.-). Catalysed by nucleoside triphosphate diphosphatase: O23A_p4474; nucleoside triphosphate pyrophosphatase: O23A_p4069; UTP pyrophosphatase: O23A_p1657.
* UTP => dUTP. UTP + Formate <=> dUTP + CO2 + H2O (R11635, EC 1.1.98.6). Catalysed by ribonucleoside-triphosphate reductase (formate): O23A_p0379.
* CTP => CMP. CTP + H2O <=> CMP + Diphosphate (R00515, EC 3.6.1.9, 3.6.1.-). Catalysed by nucleoside triphosphate diphosphatase: O23A_p4474; nucleoside triphosphate pyrophosphatase: O23A_p4069.
* CMP => Cytosine. CMP + H2O <=> Cytosine + D-Ribose 5-phosphate (R00510, EC 3.2.2.10). Catalysed by pyrimidine/purine-5'-nucleotide nucleosidase: O23A_p2467.
* Cytosine => Uracil. Cytosine + H2O <=> Uracil + Ammonia (R00974, EC 3.5.4.1). Catalysed by cytosine/creatinine deaminase: O23A_p3688.
* Cytosine <=> Cytidine. Cytidine + Orthophosphate <=> Cytosine + alpha-D-Ribose 1-phosphate (R02296, EC 2.4.2.2). Catalysed by purine/pyrimidine-nucleoside phosphorylase: O23A_p1296.
* Cytidine => CMP. ATP + Cytidine <=> ADP + CMP (R00513, EC 2.7.1.48). Catalysed by uridine kinase: O23A_p1449.
* CMP => Cytidine. CMP + H2O <=> Cytidine + Orthophosphate (R00511, EC 3.1.3.5, 3.1.3.-). Catalysed by 5'-nucleotidase: O23A_p0327, O23A_p1655; 5'-nucleotidase: O23A_p0941; 5'/3'-nucleotidase: O23A_p4481; pyrimidine 5'-nucleotidase: O23A_p1534; 5'-nucleotidase / UDP-sugar diphosphatase: O23A_p2656.
* Cytidine => CMP. UTP + Cytidine <=> UDP + CMP (R00516). Catalysed by uridine kinase: O23A_p1449.
* CMP <=> CDP. ATP + CMP <=> ADP + CDP (R00512, EC 2.7.4.25). Catalysed by CMP/dCMP kinase: O23A_p1054.
* dCMP => Deoxycytidine. dCMP + H2O <=> Deoxycytidine + Orthophosphate (R01664, EC 3.1.3.5, 3.1.3.89, 3.1.3.-). Catalysed by 5'-nucleotidase: O23A_p0327, O23A_p1655; 5'-nucleotidase: O23A_p0941; 5'/3'-nucleotidase: O23A_p4481; 5'-deoxynucleotidase: O23A_p1176; pyrimidine 5'-nucleotidase: O23A_p1534; 5'-nucleotidase / UDP-sugar diphosphatase: O23A_p2656.
* dCMP <=> dCDP. ATP + dCMP <=> ADP + dCDP (R01665, EC 2.7.4.25). Catalysed by CMP/dCMP kinase: O23A_p1054.
* 2'-Deoxy-5-hydroxymethylcytidine-5'-diphosphate => 2'-Deoxy-5-hydroxymethylcytidine-5'-triphosphate. 2'-Deoxy-5-hydroxymethylcytidine-5'-diphosphate + ATP <=> 2'-Deoxy-5-hydroxymethylcytidine-5'-triphosphate + ADP (R00139, EC 2.7.4.6). Catalysed by nucleoside-diphosphate kinase: O23A_p1802.
* Deoxycytidine => Deoxyuridine. Deoxycytidine + H2O <=> Deoxyuridine + Ammonia (R02485, EC 3.5.4.5). Catalysed by cytidine deaminase: O23A_p1681.
* dCTP => dUTP. dCTP + H2O <=> dUTP + Ammonia (R02325, EC 3.5.4.13). Catalysed by dCTP deaminase: O23A_p1448.
* Cytidine => CMP. GTP + Cytidine <=> GDP + CMP (R00517, EC 2.7.1.48). Catalysed by uridine kinase: O23A_p1449.
* Cytidine => CMP. dATP + Cytidine <=> dADP + CMP (R01548). Catalysed by uridine kinase: O23A_p1449.
* Cytidine => Uridine. Cytidine + H2O <=> Uridine + Ammonia (R01878, EC 3.5.4.5). Catalysed by cytidine deaminase: O23A_p1681.
* Cytidine => CMP. dGTP + Cytidine <=> dGDP + CMP (R02091). Catalysed by uridine kinase: O23A_p1449.
* Cytidine => Cytosine. Cytidine + H2O <=> Cytosine + D-Ribose (R02137, EC 3.2.2.8). Catalysed by pyrimidine-specific ribonucleoside hydrolase: O23A_p2107.
* Cytidine => CMP. dCTP + Cytidine <=> dCDP + CMP (R02371). Catalysed by uridine kinase: O23A_p1449.
* Cytidine => CMP. dUTP + Cytidine <=> dUDP + CMP (R02372). Catalysed by uridine kinase: O23A_p1449.
* CTP => 3',5'-Cyclic CMP. CTP <=> 3',5'-Cyclic CMP + Diphosphate (R00574, EC 4.6.1.6). Catalysed by cytidylate cyclase: O23A_p2169.
* CTP => dCTP. CTP + Formate <=> dCTP + CO2 + H2O (R11636, EC 1.1.98.6). Catalysed by ribonucleoside-triphosphate reductase (formate): O23A_p0379.
* 5-Methylcytosine => Thymine. 5-Methylcytosine + H2O <=> Thymine + Ammonia (R01411, EC 3.5.4.1). Catalysed by cytosine/creatinine deaminase: O23A_p3688.
* 2',3'-Cyclic UMP => 3'-UMP. 2',3'-Cyclic UMP + H2O <=> 3'-UMP (R03538, EC 3.1.4.16). Catalysed by 2',3'-cyclic-nucleotide 2'-phosphodiesterase / 3'-nucleotidase: O23A_p4226.
* 3'-UMP => Uridine. 3'-UMP + H2O <=> Uridine + Orthophosphate (R01877, EC 3.1.3.6). Catalysed by 2',3'-cyclic-nucleotide 2'-phosphodiesterase / 3'-nucleotidase: O23A_p4226; 5'/3'-nucleotidase: O23A_p4481.
* 2',3'-Cyclic CMP => 3'-CMP. 2',3'-Cyclic CMP + H2O <=> 3'-CMP (R03929, EC 3.1.4.16). Catalysed by 2',3'-cyclic-nucleotide 2'-phosphodiesterase / 3'-nucleotidase: O23A_p4226.
* 3'-CMP => Cytidine. 3'-CMP + H2O <=> Cytidine + Orthophosphate (R02370, EC 3.1.3.6). Catalysed by 2',3'-cyclic-nucleotide 2'-phosphodiesterase / 3'-nucleotidase: O23A_p4226; 5'/3'-nucleotidase: O23A_p4481.

Modules complete in this genome:
* De novo pyrimidine biosynthesis, glutamine (+ PRPP) => UMP (M00051)
* Pyrimidine ribonucleotide biosynthesis, UMP => UDP/UTP,CDP/CTP (M00052)
* Deoxyribonucleotide biosynthesis, ADP/GDP/CDP/UDP => dATP/dGTP/dCTP/dUTP (M00053)
* Pyrimidine deoxyribonucleotide biosynthesis, UDP => dTTP (M00938)
